One subsystem of Roseibacterium-elongatum (paromita98/RECONSTRUCTION-OF-GENOME-SCALE-METABOLIC-MODEL), a genome-scale metabolic model of Roseicyclus elongatus: 19 reactions and 1 gene.

- NAD + Ethanol ⇌ H+ + NADH + Acetaldehyde in the cytosol. Ethanol:NAD+ oxidoreductase (EC 1.1.1.1), no gene assigned. KEGG R00754; MetaNetX MNXR95725.
- NAD + CoA + Acetaldehyde ⇌ H+ + NADH + Acetyl-CoA in the cytosol. acetaldehyde:NAD+ oxidoreductase (CoA-acetylating) (EC 1.2.1.10), no gene assigned. KEGG R00228; MetaNetX MNXR95210.
- NAD + Glycerol ⇌ H+ + NADH + D-Glyceraldehyde in the cytosol. Glycerol:NAD+ oxidoreductase (EC 1.1.1.1), no gene assigned. KEGG R01036; MetaNetX MNXR95709.
- NAD + CoA + Butanal ⇌ H+ + NADH + Butyryl-CoA in the cytosol. butanal:NAD+ oxidoreductase (CoA-acylating) (EC 1.2.1.10), no gene assigned. KEGG R01172; MetaNetX MNXR96320.
- NAD + Retinol ⇌ H+ + NADH + Retinal in the cytosol. Retinol:NAD+ oxidoreductase (EC 1.1.1.105), encoded by NZ_CP004372_1_1499462_1498662. KEGG R02124; MetaNetX MNXR103439.
- H+ + NADH + Propanal ⇌ NAD + Optal in the cytosol. Propane-1,3-diol:NAD+ 1-oxidoreductase (EC 1.1.1.1), no gene assigned. KEGG R02377; MetaNetX MNXR95727.
- NAD + 2-phenylethanol ⇌ H+ + NADH + alpha-Tolualdehyde in the cytosol. Phenylethylalcohol:NAD+ oxidoreductase (EC 1.1.1.1), no gene assigned. KEGG R02611; MetaNetX MNXR95722.
- NAD + Tyrosol ⇌ H+ + NADH + 4-Hydroxyphenylacetaldehyde in the cytosol. 4-Hydroxyphenylethanol:NAD+ oxidoreductase (EC 1.1.1.1), no gene assigned. KEGG R04304; MetaNetX MNXR108795.
- NAD + 5beta-Cholestane-3alpha,7alpha,26-triol ⇌ H+ + NADH + 3alpha,7alpha-Dihydroxy-5beta-cholestan-26-al in the cytosol. rxn03282 (EC 1.1.1.1), no gene assigned. KEGG R04805; MetaNetX MNXR109129.
- NAD + 3,4-Dihydroxyphenylethyleneglycol ⇌ H+ + NADH + 3,4-Dihydroxymandelaldehyde in the cytosol. 3,4-Dihydroxyphenylethyleneglycol:NAD+ oxidoreductase (EC 1.1.1.1), no gene assigned. KEGG R04880; MetaNetX MNXR94833.
- NAD + Isoamyl alcohol ⇌ H+ + NADH + 3-Methylbutanal in the cytosol. 3-Methylbutanol:NAD(P) oxidoreductase (EC 1.1.1.1), no gene assigned. MetaNetX MNXR95720.
- NAD + 1-Naphthalenemethanol ⇌ H+ + NADH + 1-Naphthaldehyde in the cytosol. 1-hydroxymethylnaphthalene:NAD+ oxidoreductase (EC 1.1.1.1), no gene assigned. KEGG R06917; MetaNetX MNXR110642.
- NAD + (2-Naphthyl)methanol ⇌ H+ + NADH + 2-Naphthaldehyde in the cytosol. (2-naphthyl)methanol:NAD+ oxidoreductase (EC 1.1.1.1), no gene assigned. KEGG R06927; MetaNetX MNXR110652.
- H+ + NADH + Chloral hydrate → H2O + NAD + Trichloroethanol in the cytosol. Trichloroethanol:NAD+ oxidoreductase (EC 1.1.1.1), no gene assigned. KEGG R07105; MetaNetX MNXR110813.
- H+ + NADH + Aldophosphamide ⇌ NAD + Alcophosphamide in the cytosol. alcophosphamide:NAD+ oxidoreductase (EC 1.1.1.1), no gene assigned. KEGG R08281; MetaNetX MNXR111836.
- NAD + 2-Phenyl-1,3-propanediol monocarbamate ⇌ H+ + NADH + 3-Carbamoyl-2-phenylpropionaldehyde in the cytosol. 2-phenyl-1,3-propanediol monocarbamate:NAD+ oxidoreductase (EC 1.1.1.1), no gene assigned. KEGG R08306; MetaNetX MNXR111858.
- NAD + 4-Hydroxy-5-phenyltetrahydro-1,3-oxazin-2-one ⇌ H+ + NADH + 5-Phenyl-1,3-oxazinane-2,4-dione in the cytosol. 4-hydroxy-5-phenyltetrahydro-1,3-oxazin-2-one:NAD+ oxidoreductase (EC 1.1.1.1), no gene assigned. KEGG R08310; MetaNetX MNXR111862.
- NAD + trans-3-Chloro-2-propene-1-ol ⇌ H+ + NADH + 3-Chloroallyl aldehyde in the cytosol. trans-3-Chloro-2-propene-1-ol:NAD+ oxidoreductase (EC 1.1.1.1), no gene assigned. KEGG R05233; MetaNetX MNXR109409.
- NAD + cis-3-Chloro-2-propene-1-ol ⇌ H+ + NADH + cis-3-Chloroallyl aldehyde in the cytosol. cis-3-Chloro-2-propene-1-ol:NAD+ oxidoreductase (EC 1.1.1.1), no gene assigned. KEGG R05234; MetaNetX MNXR109410.

Subsystem: ethanol degradation I